Deoxyribose and Deoxynucleoside Catabolism in Streptococcus pyogenes MGAS6180
Subsystem of Streptococcus pyogenes MGAS6180 SEED model (ModelSEED/ProjectNotebooks), a genome-scale metabolic model of Streptococcus pyogenes MGAS6180. It holds 5 reactions and 4 genes.

- Phosphate + H+ + Deoxyadenosine ⇌ Adenine + deoxyribose-1-phosphate in the cytosol. Deoxyadenosine:orthophosphate ribosyltransferase (EC 2.4.2.1), encoded by peg.1062 and peg.1063.
- deoxyribose-1-phosphate ⇌ deoxyribose-5-phosphate in the cytosol. 2-Deoxy-D-ribose 1-phosphate 1,5-phosphomutase (EC 5.4.2.7), encoded by peg.1060.
- deoxyribose-5-phosphate ⇌ Acetaldehyde + Glyceraldehyde3-phosphate in the cytosol. 2-Deoxy-D-ribose-5-phosphate acetaldehyde-lyase (EC 4.1.2.4), encoded by peg.90.
- Phosphate + H+ + Deoxyguanosine ⇌ Guanine + deoxyribose-1-phosphate in the cytosol. Deoxyguanosine:orthophosphate ribosyltransferase (EC 2.4.2.1), encoded by peg.1062 and peg.1063.
- Ribose 1-phosphate ⇌ ribose-5-phosphate in the cytosol. D-Ribose 1,5-phosphomutase (EC 5.4.2.2), encoded by peg.1060.